Alanine, aspartate and glutamate metabolism in Bacillus vallismortis
Subsystem of 72361.9 (emmamglass/ProbioticsAndWomensHealth), a genome-scale metabolic model of Bacillus vallismortis. It holds 24 reactions and 43 genes.
The model file names no subsystems; reactions are grouped by the subsystem or pathway that their identifiers have in BiGG, VMH, KEGG or MetaCyc, so a group may be only a fragment of its pathway.
The model names genes by KEGG entries, such as bss:BSUW23_15525. These are probably homologs, not this organism's own genes.

1. L-Alanine:NAD+ oxidoreductase (deaminating), EC 1.4.1.1
   H2O + NAD + L-Alanine <-> NADH + NH3 + Pyruvate + H+  (cytosol)
   Genes: bss:BSUW23_15525

2. ALT, EC 2.6.1.2
   2-Oxoglutarate + L-Alanine <-> Pyruvate + L-Glutamate  (cytosol)
   Genes: lrn:CMV25_06685

3. Alanine--Glyoxylate Aminotransferase, EC 2.6.1.44
   L-Alanine + Glyoxalate <-> Pyruvate + Glycine  (cytosol)
   Genes: ade:Adeh_2994

4. L-Glutamate:NAD+ oxidoreductase (deaminating), EC 1.4.1.2, 1.4.1.3, 1.4.1.4
   H2O + NAD + L-Glutamate <-> NADH + NH3 + 2-Oxoglutarate + H+  (cytosol)
   Genes: bss:BSUW23_18665 or bss:BSUW23_11275

5. GOGAT, EC 1.4.1.13
   NADP + 2 L-Glutamate <-> NADPH + 2-Oxoglutarate + L-Glutamine + H+  (cytosol)
   Genes: bsus:Q433_10900 or bsus:Q433_10895 or dms:E8L03_11935

6. Glutamate Dehydrogenase 2, EC 1.4.1.3, 1.4.1.4
   H2O + NADP + L-Glutamate <-> NADPH + NH3 + 2-Oxoglutarate + H+  (cytosol)
   Genes: bsus:Q433_10900 or bsus:Q433_10895 or bae:BATR1942_19785 or dms:E8L03_11935

7. Gaba Transaminase, EC 2.6.1.19
   GABA + 2-Oxoglutarate <-> L-Glutamate + 4-Oxobutanoate  (cytosol)
   Genes: bsy:I653_01980

8. Glucosamine--Fructose-6-Phosphate Aminotransferase (Isomerizing), EC 2.6.1.16
   D-fructose-6-phosphate + L-Glutamine <-> L-Glutamate + D-Glucosamine phosphate  (cytosol)
   Genes: bsl:A7A1_3304 or tuz:TUZN_0248

9. (S)-1-Pyrroline-5-Carboxylate:Nadp+ Oxidoreductase, EC 1.5.1.12
   2 H2O + NADP + 1-Pyrroline-5-carboxylate <-> NADPH + L-Glutamate + H+  (cytosol)
   Genes: gvi:gvip380 or bss:BSUW23_01640 or bst:GYO_4164 or riv:Riv7116_3943

10. 1-Pyrroline-5-Carboxylate Dehydrogenase, EC 1.5.1.12
   2 H2O + NAD + 1-Pyrroline-5-carboxylate <-> NADH + L-Glutamate + H+  (cytosol)
   Genes: gvi:gvip380 or bss:BSUW23_01640 or bst:GYO_4164 or riv:Riv7116_3943

11. 2-oxoglutarate-glutamate aminotransferase, EC 2.6.1.1
   2-Oxoglutarate + L-Aspartate <-> L-Glutamate + Oxaloacetate  (cytosol)
   Genes: bst:GYO_1248 or bst:GYO_2463

12. Glutamate-Ammonia Ligase, EC 6.3.1.2
   ATP + NH3 + L-Glutamate -> ADP + Phosphate + L-Glutamine + H+  (cytosol)
   Genes: bss:BSUW23_08985

13. AS, EC 6.3.5.4
   H2O + ATP + L-Aspartate + L-Glutamine -> L-Asparagine + PPi + AMP + L-Glutamate + 2 H+  (cytosol)
   Genes: bsr:I33_1215 or bsu:BSU30540

14. ASNN, EC 3.5.1.1, 3.5.1.38
   H2O + L-Asparagine -> NH3 + L-Aspartate  (cytosol)
   Genes: lec:LGMK_02530 or bst:GYO_2851 or bsy:I653_11280 or hht:F506_08165

15. Aspartate Racemase, EC 5.1.1.13
   L-Aspartate <-> D-Aspartate  (cytosol)
   Genes: bst:GYO_3777 or bsia:CWD84_04455

16. L-Aspartate ammonia-lyase, EC 3.5.1.38, 4.3.1.1
   L-Aspartate <-> NH3 + Fumarate  (cytosol)
   Genes: bsr:I33_2430

17. 2-(Nomega-L-arginino)succinate arginine-lyase (fumarate-forming), EC 4.3.2.1
   L-Argininosuccinate <-> L-Arginine + Fumarate  (cytosol)
   Genes: bst:GYO_3188

18. ARGSS, EC 6.3.4.5
   ATP + L-Aspartate + Citrulline -> L-Argininosuccinate + PPi + AMP + 2 H+  (cytosol)
   Genes: bsu:BSU29450

19. L-ASPARTATE-OXIDASE-RXN, EC 1.4.3.16, 1.4.3.2
   H2O + O2 + L-Aspartate -> NH3 + H2O2 + Oxaloacetate  (cytosol)
   Genes: bst:GYO_3027

20. 2-Oxosuccinamate amidohydrolase, EC 3.5.1.-, 3.5.1.3
   2-Oxosuccinamate + H2O <-> NH3 + Oxaloacetate  (cytosol)
   Genes: bsu:BSU13570 or pdc:CDIF630_00615

21. GLUN, EC 3.5.1.2, 3.5.1.38, 6.3.5.4
   H2O + L-Glutamine -> NH3 + L-Glutamate  (cytosol)
   Genes: bss:BSUW23_05675 or metn:BK008_00685 or bss:BSUW23_07985 or bss:BSUW23_01235 or bst:GYO_1428 or bsr:I33_1739 or haxi:HAALTHF_04080n or bsr:I33_1665 or hht:F506_08165

22. Succinate-Semialdehyde Dehydrogenase (Nad(P)+), EC 1.2.1.16, 1.2.1.79
   4-Oxobutanoate + H2O + NADP <-> NADPH + Succinate + 2 H+  (cytosol)
   Genes: bss:BSUW23_02020 or btk:BT9727_2073

23. Succinate-semialdehyde dehydrogenase, EC 1.2.1.16, 1.2.1.24
   H2O + NAD + 4-Oxobutanoate <-> NADH + Succinate + 2 H+  (cytosol)
   Genes: bss:BSUW23_02020 or btk:BT9727_2073

24. 2-Oxoglutaramate amidohydrolase, EC 3.5.1.-, 3.5.1.111, 3.5.1.3
   2-Oxoglutaramate + H2O <-> NH3 + 2-Oxoglutarate  (cytosol)
   Genes: bsu:BSU13570 or pdc:CDIF630_00615